Inositol phosphate metabolism in Streptococcus pneumoniae NorthCarolina6A 23
Subsystem of AGORA2 Streptococcus pneumoniae NorthCarolina6A 23, a genome-scale metabolic model of Streptococcus pneumoniae NorthCarolina6A 23, version 2.01. It holds 3 reactions and 1 gene.

- H2O + 1D-myo-inositol 1-phosphate(2-) -> myo-inositol + phosphate in the cytosol. Myo-Inositol 1-Phosphatase (EC 3.1.3.25), encoded by SPAR146_RS10270.
- H2O + 1D-myo-inositol 3-phosphate(2-) -> myo-inositol + phosphate in the cytosol. Myo-Inositol 3-Phosphatase (EC 3.1.3.25), encoded by SPAR146_RS10270.
- H2O + 1D-myo-inositol 4-phosphate(2-) -> myo-inositol + phosphate in the cytosol. Myo-Inositol 4-Phosphatase (EC 3.1.3.25), encoded by SPAR146_RS10270.